A KEGG organism pathway
Organism: Wolbachia endosymbiont of Folsomia candida (Prokaryotes > Bacteria > Alphaproteobacteria > Wolbachia)
The steps and any description are KEGG's general ones. This genome's genes are matched to them by orthology.

## Genes
* ASM33_01405: hypothetical protein [K12340]
* ASM33_07055: secretion system protein [K02453]
* secD (ASM33_02465): protein translocase subunit SecD [K03072]
* ASM33_04230: protein translocase subunit SecF [K03074]
* ASM33_08155: preprotein translocase subunit SecE [K03073]
* ASM33_06725: preprotein translocase subunit SecG [K03075]
* ASM33_01545: preprotein translocase subunit SecY [K03076]
* yajC (ASM33_02350): preprotein translocase subunit YajC [K03210]
* ASM33_05735: membrane protein insertase YidC [K03217]
* ASM33_03170: preprotein translocase subunit SecA [K03070; EC 7.4.2.8]
* ASM33_01885: signal recognition particle-docking protein FtsY [K03110]
* ASM33_00250: protein-export chaperone SecB [K03071]
* ASM33_02270: signal recognition particle protein [K03106; EC 3.6.5.4]
* ASM33_06625: twin-arginine translocase TatA/TatE family subunit [K03116]
* tatC (ASM33_06710): twin-arginine translocase subunit TatC [K03118]
* ASM33_03650: type IV secretion system protein VirB3 [K03198]
* virB9 (ASM33_01305): P-type conjugative transfer protein VirB9 [K03204]
* virB9 (ASM33_03850): P-type conjugative transfer protein VirB9 [K03204]
* ASM33_03640: conjugal transfer protein TraH [K03201]
* ASM33_03635: conjugal transfer protein TrbL [K03201]
* ASM33_03625: conjugal transfer protein TrbL [K03201]
* ASM33_03620: conjugal transfer protein [K03201]
* ASM33_01310: type IV secretion system protein [K03203]
* ASM33_07760: conjugal transfer protein TraJ [K03203]
* ASM33_01300: type VI secretion protein [K03195]
* ASM33_03645: VirB4 family type IV secretion/conjugal transfer ATPase [K03199; EC 7.4.2.8]
* ASM33_03125: type VI secretion protein [K03199; EC 7.4.2.8]
* virB11 (ASM33_01295): P-type DNA transfer ATPase VirB11 [K03196; EC 7.4.2.8]
* ASM33_01290: type IV secretion system protein VirD4 [K03205; EC 7.4.2.8]

The pathway described above: Bacterial secretion system - Wolbachia endosymbiont of Folsomia candida
KEGG pathway weo03070
Class: Environmental Information Processing > Membrane transport

Gram-negative bacteria secrete a wide range of proteins whose functions include biogenesis of organelles, such as pilli and flagella, nutrient acquisition, virulence, and efflux of drugs and other toxins. Six distinct secretion systems have been shown to mediate protein export through the inner and outer membranes of Gram-negative bacteria. These pathways are highly conserved throughout the Gram-negative bacterial species. In Gram-positive bacteria, secreted proteins are commonly translocated across the single membrane by the Sec pathway or the two-arginine (Tat) pathway.
